Pathway: Pentose phosphate pathway - Salmonella enterica subsp. enterica serovar Agona SL483
KEGG pathway sea00030
Organism: Salmonella enterica subsp. enterica serovar Agona SL483 (Prokaryotes > Bacteria > Enterobacteria > Salmonella)
The steps and any description are KEGG's general ones. This genome's genes are matched to them by orthology.
Class: Metabolism > Carbohydrate metabolism

The pentose phosphate pathway is a process of glucose turnover that produces NADPH as reducing equivalents and pentoses as essential parts of nucleotides. There are two different phases in the pathway. One is irreversible oxidative phase in which glucose-6P is converted to ribulose-5P by oxidative decarboxylation, and NADPH is generated. The other is reversible non-oxidative phase in which phosphorylated sugars are interconverted to generate xylulose-5P, ribulose-5P, and ribose-5P. Phosphoribosyl pyrophosphate (PRPP) formed from ribose-5P is an activated compound used in the biosynthesis of histidine and purine/pyrimidine nucleotides. This pathway map also shows the Entner-Doudoroff pathway where 6-P-gluconate is dehydrated and then cleaved into pyruvate and glyceraldehyde-3P.

Pentose phosphate pathway, oxidative phase, glucose-6P => ribulose-5P (module M00006, complete in this genome):
Step 1: beta-D-Glucose 6-phosphate => D-Glucono-1,5-lactone 6-phosphate. beta-D-Glucose 6-phosphate + NADP+ <=> D-Glucono-1,5-lactone 6-phosphate + NADPH + H+ (R02736, EC 1.1.1.363, 1.1.1.49). Catalysed by glucose-6-phosphate 1-dehydrogenase: zwf (SeAg_B1238). Alternatively: beta-D-Glucose 6-phosphate + NAD+ <=> D-Glucono-1,5-lactone 6-phosphate + NADH + H+ (R10907, EC 1.1.1.363). Catalysed by glucose-6-phosphate 1-dehydrogenase: zwf.
Step 2: D-Glucono-1,5-lactone 6-phosphate => 6-Phospho-D-gluconate. D-Glucono-1,5-lactone 6-phosphate + H2O <=> 6-Phospho-D-gluconate (R02035, EC 3.1.1.31). Catalysed by 6-phosphogluconolactonase: SeAg_B0821.
Step 3: 6-Phospho-D-gluconate => D-Ribulose 5-phosphate. 6-Phospho-D-gluconate + NADP+ <=> D-Ribulose 5-phosphate + CO2 + NADPH + H+ (R01528, EC 1.1.1.44). Catalysed by 6-phosphogluconate dehydrogenase: gnd (SeAg_B2206). Alternatively: 6-Phospho-D-gluconate + NAD+ <=> D-Ribulose 5-phosphate + CO2 + NADH + H+ (R10221, EC 1.1.1.343). Catalysed by 6-phosphogluconate dehydrogenase: gnd.

Entner-Doudoroff pathway, glucose-6P => glyceraldehyde-3P + pyruvate (module M00008, complete in this genome):
Step 1: beta-D-Glucose 6-phosphate => D-Glucono-1,5-lactone 6-phosphate. Reaction R02736 (zwf), as in step 1 of module M00006.
Step 2: D-Glucono-1,5-lactone 6-phosphate => 6-Phospho-D-gluconate. Reaction R02035 (SeAg_B0821), as in step 2 of module M00006.
Step 3: 6-Phospho-D-gluconate => 2-Dehydro-3-deoxy-6-phospho-D-gluconate. 6-Phospho-D-gluconate <=> 2-Dehydro-3-deoxy-6-phospho-D-gluconate + H2O (R02036, EC 4.2.1.12). Catalysed by phosphogluconate dehydratase: edd (SeAg_B1239).
Step 4: 2-Dehydro-3-deoxy-6-phospho-D-gluconate <=> D-Glyceraldehyde 3-phosphate + Pyruvate (R05605, EC 4.1.2.14). Catalysed by 2-dehydro-3-deoxyphosphogluconate aldolase / (4S)-4-hydroxy-2-oxoglutarate aldolase: eda (SeAg_B1240); 2-dehydro-3-deoxy-phosphogluconate aldolase: SeAg_B3992.

Pentose phosphate pathway (Pentose phosphate cycle) (module M00004, partly present):
Step 1: beta-D-Glucose 6-phosphate => D-Glucono-1,5-lactone 6-phosphate. Reaction R02736 (zwf), as in step 1 of module M00006. Alternatively: Reaction R10907 (zwf), as in step 1 of module M00006.
Step 2: D-Glucono-1,5-lactone 6-phosphate => 6-Phospho-D-gluconate. Reaction R02035 (SeAg_B0821), as in step 2 of module M00006.
Step 3: 6-Phospho-D-gluconate => D-Ribulose 5-phosphate. Reaction R01528 (gnd), as in step 3 of module M00006. Alternatively: Reaction R10221 (gnd), as in step 3 of module M00006.
Step 4: D-Ribulose 5-phosphate <=> D-Xylulose 5-phosphate (R01529, EC 5.1.3.1). Catalysed by ribulose-phosphate 3-epimerase: rpe (SeAg_B3682), SeAg_B4326.
Step 5: From the product of step 3: D-Ribulose 5-phosphate <=> D-Ribose 5-phosphate. Reaction R01056. No gene is listed for this step.
Step 6: D-Ribose 5-phosphate + D-Xylulose 5-phosphate <=> Sedoheptulose 7-phosphate + D-Glyceraldehyde 3-phosphate. Sedoheptulose 7-phosphate + D-Glyceraldehyde 3-phosphate <=> D-Ribose 5-phosphate + D-Xylulose 5-phosphate (R01641, EC 2.2.1.1). Catalysed by transketolase: SeAg_B2481, SeAg_B2482, tkt (SeAg_B2618), tktA (SeAg_B3238).
Step 7: Sedoheptulose 7-phosphate + D-Glyceraldehyde 3-phosphate <=> D-Erythrose 4-phosphate + D-Fructose 6-phosphate (R08575, EC 2.2.1.2). Catalysed by transaldolase: tal2 (SeAg_B0007), tal1 (SeAg_B2617).
Step 8: D-Erythrose 4-phosphate + D-Xylulose 5-phosphate <=> D-Fructose 6-phosphate + D-Glyceraldehyde 3-phosphate. D-Fructose 6-phosphate + D-Glyceraldehyde 3-phosphate <=> D-Erythrose 4-phosphate + D-Xylulose 5-phosphate (R01067, EC 2.2.1.1). Catalysed by transketolase: SeAg_B2481, SeAg_B2482, tkt, tktA.
Step 9: D-Fructose 6-phosphate <=> alpha-D-Glucose 6-phosphate. alpha-D-Glucose 6-phosphate <=> D-Fructose 6-phosphate (R13199, EC 5.3.1.9). Catalysed by glucose-6-phosphate isomerase: pgi (SeAg_B4478).
Step 10: alpha-D-Glucose 6-phosphate <=> beta-D-Glucose 6-phosphate (R02739, EC 5.3.1.9). Catalysed by glucose-6-phosphate isomerase: pgi.

Formaldehyde assimilation, ribulose monophosphate pathway (module M00345, partly present):
Step 1: D-Ribulose 5-phosphate + Formaldehyde <=> D-arabino-Hex-3-ulose 6-phosphate. Reaction R05338. No gene is listed for this step.
Step 2: D-arabino-Hex-3-ulose 6-phosphate <=> D-Fructose 6-phosphate (R05339, EC 5.3.1.27). Catalysed by 6-phospho-3-hexuloisomerase: SeAg_B4594.
Step 3: D-Fructose 6-phosphate => D-Fructose 1,6-bisphosphate. ATP + D-Fructose 6-phosphate <=> ADP + D-Fructose 1,6-bisphosphate (R00756, EC 2.7.1.11). Catalysed by 6-phosphofructokinase 1: pfkA (SeAg_B4308); 6-phosphofructokinase 2: pfkB (SeAg_B1845).
Step 4: D-Fructose 1,6-bisphosphate <=> D-Glyceraldehyde 3-phosphate. D-Fructose 1,6-bisphosphate <=> Glycerone phosphate + D-Glyceraldehyde 3-phosphate (R01068, EC 4.1.2.13). Catalysed by fructose-bisphosphate aldolase, class II: fbaA (SeAg_B3230).

Further reactions:
* D-Ribose 5-phosphate <=> 5-Phospho-alpha-D-ribose 1-diphosphate. ATP + D-Ribose 5-phosphate <=> AMP + 5-Phospho-alpha-D-ribose 1-diphosphate (R01049, EC 2.7.6.1). Catalysed by ribose-phosphate pyrophosphokinase: prs (SeAg_B1357).
* D-Fructose 1,6-bisphosphate => D-Fructose 6-phosphate. D-Fructose 1,6-bisphosphate + H2O <=> D-Fructose 6-phosphate + Orthophosphate (R00762, EC 3.1.3.11). Catalysed by fructose-1,6-bisphosphatase II: glpX (SeAg_B4331); fructose-1,6-bisphosphatase I: fbp (SeAg_B4695).
* alpha-D-Glucose 6-phosphate <=> beta-D-Fructose 6-phosphate (R02740, EC 5.3.1.9). Catalysed by glucose-6-phosphate isomerase: pgi.
* D-Gluconic acid => 6-Phospho-D-gluconate. ATP + D-Gluconic acid <=> ADP + 6-Phospho-D-gluconate (R01737, EC 2.7.1.12). Catalysed by gluconokinase: aroK (SeAg_B3742), aroK (SeAg_B4770).
* D-Gluconic acid <=> 2-Keto-D-gluconic acid. D-Gluconic acid + NADP+ <=> 2-Keto-D-gluconic acid + NADPH + H+ (R01739, EC 1.1.1.215). Catalysed by glyoxylate/hydroxypyruvate/2-ketogluconate reductase: SeAg_B3860.
* D-Ribose <=> D-Ribose 5-phosphate. ATP + D-Ribose <=> ADP + D-Ribose 5-phosphate (R01051, EC 2.7.1.15). Catalysed by ribokinase: rbsK (SeAg_B4112).
* alpha-D-Ribose 1-phosphate <=> D-Ribose 5-phosphate (R01057, EC 5.4.2.2, 5.4.2.7). Catalysed by phosphoglucomutase: pgm (SeAg_B0745); phosphopentomutase: deoB (SeAg_B4891).
* 2-Deoxy-D-ribose 1-phosphate <=> 2-Deoxy-D-ribose 5-phosphate (R02749, EC 5.4.2.7). Catalysed by phosphopentomutase: deoB.
* 2-Deoxy-D-ribose 5-phosphate <=> D-Glyceraldehyde 3-phosphate. 2-Deoxy-D-ribose 5-phosphate <=> D-Glyceraldehyde 3-phosphate + Acetaldehyde (R01066, EC 4.1.2.4). Catalysed by deoxyribose-phosphate aldolase: deoC (SeAg_B4889).
* Deoxyribose <=> 2-Deoxy-D-ribose 5-phosphate. 2-Deoxy-D-ribose 5-phosphate + ADP <=> Deoxyribose + ATP (R02750, EC 2.7.1.15, 2.7.1.229). Catalysed by ribokinase: rbsK; deoxyribokinase: rbsK (SeAg_B4019).
* D-Glucose => D-Glucono-1,5-lactone. D-Glucose + Ubiquinone <=> D-Glucono-1,5-lactone + Ubiquinol (R06620, EC 1.1.5.2). Catalysed by quinoprotein glucose dehydrogenase: gcd (SeAg_B0201).
* 2-Amino-2-deoxy-D-gluconate => D-Glucosaminate-6-phosphate. 2-Amino-2-deoxy-D-gluconate + Protein N(pi)-phospho-L-histidine <=> D-Glucosaminate-6-phosphate + Protein histidine (R10407, EC 2.7.1.203). Catalysed by D-glucosaminate PTS system EIIA component: SeAg_B3997; D-glucosaminate PTS system EIIB component: SeAg_B3996; D-glucosaminate PTS system EIIC component: SeAg_B3995; D-glucosaminate PTS system EIID component: SeAg_B3994.
* D-Glucosaminate-6-phosphate => 2-Dehydro-3-deoxy-6-phospho-D-gluconate. D-Glucosaminate-6-phosphate <=> 2-Dehydro-3-deoxy-6-phospho-D-gluconate + Ammonia (R10408, EC 4.3.1.29). Catalysed by D-glucosaminate-6-phosphate ammonia-lyase: SeAg_B3993.

Modules complete in this genome:
* PRPP biosynthesis, ribose-5P => PRPP (M00005)
* Pentose phosphate pathway, oxidative phase, glucose-6P => ribulose-5P (M00006)
* Entner-Doudoroff pathway, glucose-6P => glyceraldehyde-3P + pyruvate (M00008)
